AGORA2 Rhodococcus equi NBRC 101255, a genome-scale metabolic model of Rhodococcus equi NBRC 101255: subsystems with one or two reactions

Aminobenzoate degradation
- 4-hydroxybenzoate + H+ <=> CO2 + Phenol in the cytosol. 4 hydroxybenzoate carboxy lyase phenol forming, encoded by g.208134.CDS.4614.
- Benzamide + H2O => benzoate + Ammonium in the cytosol. Acylamide aminohydrolase (EC 3.5.1.4), encoded by g.208134.CDS.2382 or g.208134.CDS.4110.

Glutathione metabolism
- L-cysteinylglycine + H2O => L-cysteine + Glycine in the cytosol. Alanyl Aminopeptidase (Cys-Gly) (EC 3.4.11.1, 3.4.11.2, 3.4.11.23, 3.4.13.-, 3.4.13.18), encoded by (g.208134.CDS.1766 or g.208134.CDS.3957 or g.208134.CDS.537) or g.208134.CDS.2083 or (g.208134.CDS.2019 or g.208134.CDS.3206) or (g.208134.CDS.3023 or g.208134.CDS.4541).
- 2 Reduced glutathione + Hydrogen peroxide => Oxidized glutathione + 2 H2O in the cytosol. Glutathione Peroxidase (EC 1.11.1.9), encoded by g.208134.CDS.763 or g.208134.CDS.763.

Nucleotide sugar metabolism
- dTTP + D-Glucose 1-phosphate + H+ => dTDP-glucose(2-) + Diphosphate in the cytosol. Glucose-1-Phosphate Thymidylyltransferase (EC 2.7.7.24), encoded by g.208134.CDS.481.
- dTDP-glucose(2-) => dTDP-4-dehydro-6-deoxy-alpha-D-glucose(2-) + H2O in the cytosol. DTDPglucose 4, 6-Dehydratase (EC 4.2.1.46), encoded by g.208134.CDS.37 or g.208134.CDS.2477.

tRNA Charging
- L-Glutamyl-tRNA(Glu) + H+ + NADPH => L-Glutamate 1-semialdehyde + NADP+ + tRNA (Glu) in the cytosol. glutamyl-tRNA reductase (EC 1.2.1.70), encoded by g.208134.CDS.3485.
- ATP + L-glutamate + tRNA (Glu) => AMP + L-Glutamyl-tRNA(Glu) + Diphosphate in the cytosol. Glutamyl-tRNA synthetase (EC 6.1.1.17), encoded by g.208134.CDS.3645.

Tetrahydrobiopterin metabolism
- GTP + H2O => 7,8-dihydroneopterin 3-triphosphate(4-) + Formate + H+ in the cytosol. GTP Cyclohydrolase I (EC 3.5.4.16), encoded by g.208134.CDS.857.

Miscellaneous
- CO2 + H2O <=> H+ + Bicarbonate in the cytosol. Carboxylic Acid Dissociation (EC 4.2.1.1), encoded by g.208134.CDS.583 or g.208134.CDS.4606 or g.208134.CDS.4641 or g.208134.CDS.3353.
- Hydrogen peroxide + methanol => formaldehyde + 2 H2O in the cytosol. Peroxidase (Multiple Substrates) (EC 1.11.1.21, 1.11.1.6, 1.11.1.7), encoded by g.208134.CDS.4451 or g.208134.CDS.938 or g.208134.CDS.2837.

Squalene and cholesterol synthesis
- Isopentenyl diphosphate <=> Dimethylallyl diphosphate in the cytosol. Isopentenyl-Diphosphate D-Isomerase (EC 5.3.3.2), encoded by g.208134.CDS.1402.
- ATP + (R)-mevalonate => (R)-5-phosphonatomevalonate(3-) + ADP + H+ in the cytosol. Mevalonate Kinase (ATP) Cytosol, encoded by g.208134.CDS.1987.

Taurine and hypotaurine metabolism
- L-cysteate(1-) + H+ => CO2 + Taurine in the cytosol. 3-Sulfoalanine Carboxy-Lyase (EC 4.1.1.15, 4.1.1.29), encoded by g.208134.CDS.2363.

O-glycan degradation
- GT1b + H2O => N-acetylneuraminate + GD1b in the cytosol. Sialidase, Cytosol (Neu2), encoded by g.208134.CDS.2087 or g.208134.CDS.1377.

Oxidative phosphorylation
- H2O + Diphosphate => H+ + 2 phosphate in the cytosol. Inorganic Diphosphatase (EC 3.6.1.1), encoded by g.208134.CDS.119.

Vitamin A metabolism
- NAD+ + All-trans-Retinol <=> H+ + NADH + All-trans-Retinal in the cytosol. Retinol Dehydrogenase (All-Trans) (EC 1.1.1.1, 1.1.1.105), encoded by g.208134.CDS.3601 or g.208134.CDS.3602 or g.208134.CDS.2864 or g.208134.CDS.2532 or g.208134.CDS.3590 or g.208134.CDS.3373 or g.208134.CDS.988 or g.208134.CDS.3108 or g.208134.CDS.1119 or g.208134.CDS.1807 or g.208134.CDS.3976 or g.208134.CDS.4785 or g.208134.CDS.3977 or g.208134.CDS.4742 or g.208134.CDS.915 or g.208134.CDS.2958.

Bile acid synthesis
- choloyl-CoA(4-) + H2O => Cholate + CoA + H+ in the cytosol. Palmitoyl Coenzyme A Hydrolase, encoded by g.208134.CDS.1191.
- NAD+ + 5beta-cholestane-3alpha,7alpha,26-triol <=> H+ + NADH + 3alpha,7alpha-dihydroxy-5beta-cholestan-26-al in the cytosol. Alcohol Dehydrogenase Bile Acid Biosynthesis, encoded by g.208134.CDS.2864 or g.208134.CDS.2532 or g.208134.CDS.3590 or g.208134.CDS.3601 or g.208134.CDS.3602 or g.208134.CDS.988 or g.208134.CDS.3373 or g.208134.CDS.1807 or g.208134.CDS.3108 or g.208134.CDS.1119 or g.208134.CDS.4742 or g.208134.CDS.3977 or g.208134.CDS.915 or g.208134.CDS.2958 or g.208134.CDS.3976 or g.208134.CDS.4785.

Lipoate metabolism
- ATP + Lipoate <=> lipoyl-AMP(1-) + Diphosphate in the cytosol. RE1944 (EC 2.3.1.65), encoded by g.208134.CDS.2621.

Selenoamino acid metabolism
- Selenohomocysteine + L-serine => H2O + Selenocystathionine in the cytosol. Selanocystathionine Beta-Synthase (EC 4.2.1.22), encoded by g.208134.CDS.1856.
- ATP + H2O + Selenide => AMP + phosphate + Selenophosphate in the cytosol. Selenophosphate Synthase (EC 2.7.9.3), encoded by g.208134.CDS.1658.

Others
- H2O + Peptide-L-methionine + Oxidized thioredoxin <=> Peptide-L-methionine (R)-S-oxide + Reduced thioredoxin in the cytosol. Peptide-methionine thioredoxin-disulfide S-oxidoreductase, encoded by g.208134.CDS.2454.

CoA catabolism
- N-[(R)-pantothenoyl]-L-cysteinate + ATP <=> N-((R)-4-Phosphopantothenoyl)-L-cysteine + ADP + H+ in the cytosol. ATP:Pantothenate 4-Phosphotransferase (EC 2.7.1.33), encoded by g.208134.CDS.1103.